Nicotinate and nicotinamide metabolism in an organism or community that the file does not name
Subsystem of SRR9205921.asm1 (Gibbons-Lab/2021_microbiome_course_data), a genome-scale metabolic model of an organism or community that the file does not name. It holds 3 reactions and 2 genes.
The model file names no subsystems; reactions are grouped by the subsystem or pathway that their identifiers have in BiGG, VMH, KEGG or MetaCyc, so a group may be only a fragment of its pathway.

reaction | equation | compartment | EC | gene rule | PMID
ASPO2: L-aspartate oxidase | L-Aspartate + NAD+ → 2 H+ + Iminoaspartate + NADH | cytosol | 1.4.1.21 | k141_124_75 or k141_128_3 | -
ASPO2y: L-aspartate oxidase | L-Aspartate + NADP+ → 2 H+ + Iminoaspartate + NADPH | cytosol | 1.4.1.21 | k141_124_75 or k141_128_3 | -
NAPRT: NAPRTase (rev) | H+ + Nicotinate + 5-Phospho-alpha-D-ribose 1-diphosphate ⇌ Nicotinate D-ribonucleotide + Diphosphate | cytosol | 2.4.2.11 | - | -